Path2Models BMID000000142805: Propanoate metabolism
Organism: Streptococcus suis S735
6 reactions and 10 genes.
The model assigns no subsystems; reactions are grouped by the KEGG pathway of their KEGG reaction, so a group may be only a fragment of its pathway. Arrows are two-way because the pipeline did not curate directions.

1. Acetyl-CoA:acetyl-CoA C-acetyltransferase (MNXR341_i), EC 2.3.1.16, 2.3.1.9
   CoA + acetoacetyl-CoA(4-) ⇌ 2 acetyl-CoA(4-)  (intracellular)
   Genes: YYK_06940

2. Acetyl-CoA:carbon-dioxide ligase (ADP-forming) (MNXR358_i), EC 6.4.1.2
   H(+) + malonyl-CoA(5-) + ADP + phosphate ⇌ acetyl-CoA(4-) + ATP + bicarbonate  (intracellular)
   Genes: YYK_07660 or YYK_07665 or YYK_07670 or YYK_07680

3. ATP:propanoate phosphotransferase (MNXR4375_i), EC 2.7.2.1, 2.7.2.15
   ATP + propionate ⇌ propanoyl phosphate + ADP  (intracellular)
   Genes: YYK_00595

4. propanoyl-CoA:phosphate propanoyltransferase (MNXR4501_i), EC 2.3.1.8, 2.3.1.n10
   CoA + propanoyl phosphate ⇌ propionyl-CoA(4-) + phosphate  (intracellular)
   Genes: YYK_04330

5. propanoyl-CoA:formate C-propanoyltransferase (MNXR3938_i), EC 2.3.1.54
   formate + propionyl-CoA(4-) ⇌ CoA + 2-oxobutanoate  (intracellular)
   Genes: YYK_00865 or YYK_03170

6. 2-Hydroxybutyrate:NAD+ oxidoreductase (MNXR96_i), EC 1.1.1.27
   H(+) + NADH(2-) + 2-oxobutanoate ⇌ 2-hydroxybutyrate + NAD(+)  (intracellular)
   Genes: YYK_04400

Genes: YYK_06940, YYK_07660, YYK_07665, YYK_07670, YYK_07680, YYK_04330, YYK_00865, YYK_03170, YYK_00595, YYK_04400